One subsystem of Path2Models BMID000000142179, a genome-scale metabolic model of Propionibacterium acidipropionici (strain ATCC 4875 / DSM 20272 / JCM 6432 / NBRC 12425 / NCIMB 8070): 16 reactions and 16 genes.
The model assigns no subsystems; reactions are grouped by the KEGG pathway of their KEGG reaction, so a group may be only a fragment of its pathway. Arrows are two-way because the pipeline did not curate directions.

- H(+) + 2 pyruvate ⇌ CO(2) + 2-acetyllactate in the intracellular. pyruvate:pyruvate acetaldehydetransferase (decarboxylating) (EC 2.2.1.6, 4.1.3.18), encoded by PACID_00370 or PACID_20650 or PACID_20670.
- H(+) + 2-acetyllactate + NADPH ⇌ NADP(+) + 2,3-dihydroxy-3-methylbutanoate in the intracellular. 2,3-Dihydroxy-3-methylbutanoate:NADP+ oxidoreductase (isomerizing) (EC 1.1.1.86), encoded by PACID_20640.
- 2,3-dihydroxy-3-methylbutanoate ⇌ H2O + 3-methyl-2-oxobutanoate in the intracellular. 2,3-Dihydroxy-3-methylbutanoate hydro-lyase (EC 4.2.1.9), encoded by PACID_27860.
- 3-methyl-2-oxobutanoate + L-glutamate ⇌ L-valine zwitterion + 2-oxoglutarate in the intracellular. L-Valine:2-oxoglutarate aminotransferase (EC 2.6.1.42, 2.6.1.6), encoded by PACID_20590.
- H(+) + NADPH + 2-dehydropantoate ⇌ NADP(+) + (R)-pantoate in the intracellular. (R)-Pantoate:NADP+ 2-oxidoreductase (EC 1.1.1.169), encoded by PACID_01340 or PACID_14990 or PACID_17130 or PACID_28390.
- H(+) + L-aspartate(1-) ⇌ CO(2) + beta-alanine zwitterion in the intracellular. L-aspartate 1-carboxy-lyase (beta-alanine-forming) (EC 4.1.1.11, 4.1.1.15), encoded by PACID_18390.
- H(+) + N-[(R)-4-phosphonatopantothenoyl]-L-cysteinate ⇌ CO(2) + D-pantetheine 4'-phosphate in the intracellular. N-[(R)-4'-Phosphopantothenoyl]-L-cysteine carboxy-lyase (EC 4.1.1.36), encoded by PACID_17670.
- H(+) + D-pantetheine 4'-phosphate + ADP ⇌ pantetheine + ATP in the intracellular. ATP:pantothenate 4'-phosphotransferase (EC 2.7.1.33, 2.7.1.34), encoded by PACID_25120.
- H(+) + ATP + D-pantetheine 4'-phosphate ⇌ diphosphate(3-) + 3'-dephospho-CoA(2-) in the intracellular. ATP:pantetheine-4'-phosphate adenylyltransferase (EC 2.7.7.3), encoded by PACID_21570.
- H(+) + CoA + ADP ⇌ ATP + 3'-dephospho-CoA(2-) in the intracellular. ATP:dephospho-CoA 3'-phosphotransferase (EC 2.7.1.24), encoded by PACID_13050.
- H2O + 3'-dephospho-CoA(2-) ⇌ 2 H(+) + AMP + D-pantetheine 4'-phosphate in the intracellular. Dephospho-CoA nucleotidohydrolase (EC 3.6.1.9), encoded by PACID_21570.
- H(+) + diphosphate(3-) + AMP + N-[(R)-4-phosphonatopantothenoyl]-L-cysteinate ⇌ ATP + (R)-4'-phosphopantothenate + L-cysteine zwitterion in the intracellular. (R)-4'-Phosphopantothenate:L-cysteine ligase (EC 6.3.2.5), encoded by PACID_17670.
- (R)-4'-phosphopantothenate + L-cysteine zwitterion + CTP(3-) ⇌ H(+) + diphosphate(3-) + CMP + N-[(R)-4-phosphonatopantothenoyl]-L-cysteinate in the intracellular. (R)-4'-Phosphopantothenate:L-cysteine ligase (EC 6.3.2.5), encoded by PACID_17670.
- H(+) + N-[(R)-4-phosphonatopantothenoyl]-L-cysteinate + ADP ⇌ ATP + N-[(R)-pantothenoyl]-L-cysteinate in the intracellular. ATP:pantothenate 4'-phosphotransferase (EC 2.7.1.33), encoded by PACID_25120.
- H(+) + (R)-4'-phosphopantothenate + ADP ⇌ ATP + (R)-pantothenate in the intracellular. ATP:pantothenate 4'-phosphotransferase (EC 2.7.1.33), encoded by PACID_25120.
- CoA + apo-[acyl-carrier protein] ⇌ adenosine 3',5'-bisphosphate + holo-[acyl-carrier protein] in the intracellular. CoA:apo-[acyl-carrier-protein] pantetheinephosphotransferase (EC 2.7.8.-, 2.7.8.7), encoded by PACID_25090.

Subsystem: Pantothenate and CoA biosynthesis